Thiamine metabolism in Liberibacter asiaticus (strain psy62)
Subsystem of Path2Models BMID000000141396, a genome-scale metabolic model of Liberibacter asiaticus (strain psy62). It holds 4 reactions and 3 genes.
The model assigns no subsystems; reactions are grouped by the KEGG pathway of their KEGG reaction, so a group may be only a fragment of its pathway. Arrows are two-way because the pipeline did not curate directions.

- Thiamin triphosphate + ADP <-> ATP + Thiamine diphosphate in the intracellular. ATP:thiamine-diphosphate phosphotransferase (EC 2.7.4.15, 2.7.6.2), encoded by CLIBASIA_05120.
- H(+) + AMP + Thiamine diphosphate <-> ATP + Thiamine in the intracellular. ATP:thiamine diphosphotransferase (EC 2.7.6.2), encoded by CLIBASIA_05120.
- Thiamin triphosphate + H2O <-> H(+) + Thiamine diphosphate + phosphate in the intracellular. Thiamin-triphosphate phosphohydrolase (EC 3.6.1.28), encoded by CLIBASIA_05120.
- L-cysteine zwitterion + [Enzyme]-cysteine <-> L-alanine zwitterion + [Enzyme]-S-sulfanylcysteine in the intracellular. L-cysteine:[ThiI] sulfurtransferase (EC 2.8.1.7), encoded by CLIBASIA_04820 or CLIBASIA_04965.